NT5032 (franciscozorrilla/melanie_screen_GEMs): Arginine and proline metabolism
Organism: an organism or community that the file does not name
20 reactions and 19 genes.
The model file names no subsystems; reactions are grouped by the subsystem or pathway that their identifiers have in BiGG, VMH, KEGG or MetaCyc, so a group may be only a fragment of its pathway.

reaction | equation | compartment | EC | gene rule | PMID
ADMDC: Adenosylmethionine decarboxylase | S-Adenosyl-L-methionine + H+ => S-Adenosylmethioninamine + CO2 | cytosol | 4.1.1.50 | NZ_CP075979_1_555 | -
SPMS: Spermidine synthase | S-Adenosylmethioninamine + Putrescine => 5-Methylthioadenosine + H+ + Spermidine | cytosol | 2.5.1.16 | NZ_CP075979_1_557 | -
MTAN: Methylthioadenosine nucleosidase | 5-Methylthioadenosine + H2O => 5-Methylthio-D-ribose + Adenine | cytosol | 3.2.2.9 | NZ_CP075979_1_59 or NZ_CP075979_1_931 | -
AMPTASEPG: Aminopeptidase (pro-gly) | H2O + L-Prolinylglycine => Glycine + L-Proline | cytosol | - | NZ_CP075979_1_2334 or NZ_CP075979_1_2680 | -
CBPS: Carbamoyl-phosphate synthase (glutamine-hydrolysing) | 2 ATP + L-Glutamine + H2O + Bicarbonate => 2 ADP + Carbamoyl phosphate + L-Glutamate + 2 H+ + Phosphate | cytosol | 6.3.5.5 | NZ_CP075979_1_2752 and NZ_CP075979_1_2753 | -
OCBT: Ornithine carbamoyltransferase | Carbamoyl phosphate + Ornithine <=> L-Citrulline + H+ + Phosphate | cytosol | 2.1.3.3 | NZ_CP075979_1_195 | -
ARGSS: Argininosuccinate synthase | L-Aspartate + ATP + L-Citrulline => AMP + N(omega)-(L-Arginino)succinate + H+ + Diphosphate | cytosol | 6.3.4.5 | NZ_CP075979_1_702 | -
ARGSL: Argininosuccinate lyase | N(omega)-(L-Arginino)succinate <=> L-Arginine + Fumarate | cytosol | 4.3.2.1 | NZ_CP075979_1_701 | -
ARGDC: Arginine decarboxylase | L-Arginine + H+ => Agmatine + CO2 | cytosol | 4.1.1.19 | NZ_CP075979_1_2632 or NZ_CP075979_1_556 | -
AGMT: Agmatinase | Agmatine + H2O => Putrescine + Urea | cytosol | 3.5.3.11 | NZ_CP075979_1_558 | -
PTRCTA: Putrescine Transaminase | 2-Oxoglutarate + Putrescine => 4-Aminobutanal + L-Glutamate | cytosol | 2.6.1.82 | - | -
ABUTD: Aminobutyraldehyde dehydrogenase | 4-Aminobutanal + H2O + NAD+ => 4-Aminobutanoate + 2 H+ + NADH | cytosol | 1.2.1.3 | NZ_CP075979_1_2492 | -
GLU5K: Glutamate 5-kinase | ATP + L-Glutamate => ADP + L-Glutamate 5-phosphate | cytosol | 2.7.2.11 | NZ_CP075979_1_2759 | -
G5SD: Glutamate-5-semialdehyde dehydrogenase | L-Glutamate 5-phosphate + H+ + NADPH => L-Glutamate 5-semialdehyde + NADP+ + Phosphate | cytosol | 1.2.1.41 | NZ_CP075979_1_2758 | -
G5SADs: L-glutamate 5-semialdehyde dehydratase (spontaneous) | L-Glutamate 5-semialdehyde => 1-Pyrroline-5-carboxylate + H+ + H2O | cytosol | - | none (spontaneous) | -
P5CR: Pyrroline-5-carboxylate reductase | 1-Pyrroline-5-carboxylate + 2 H+ + NADPH => NADP+ + L-Proline | cytosol | 1.5.1.2 | NZ_CP075979_1_2812 | -
P5CRx: Pyrroline-5-carboxylate reductase(nadh) | 1-Pyrroline-5-carboxylate + 2 H+ + NADH => NAD+ + L-Proline | cytosol | 1.5.99.8 | NZ_CP075979_1_2812 | -
ORNDC: Ornithine Decarboxylase | H+ + Ornithine => CO2 + Putrescine | cytosol | 4.1.1.17 | NZ_CP075979_1_2632 or NZ_CP075979_1_556 | -
SSALx: Succinate-semialdehyde dehydrogenase (NAD) | H2O + NAD+ + Succinic semialdehyde => 2 H+ + NADH + Succinate | cytosol | 1.2.1.24 | NZ_CP075979_1_2617 | -
SSALy: Succinate-semialdehyde dehydrogenase (NADP) | H2O + NADP+ + Succinic semialdehyde => 2 H+ + NADPH + Succinate | cytosol | 1.2.1.79 | NZ_CP075979_1_2617 | -

Genes: NZ_CP075979_1_2492, NZ_CP075979_1_555, NZ_CP075979_1_558, NZ_CP075979_1_2334, NZ_CP075979_1_2680, NZ_CP075979_1_2632, NZ_CP075979_1_556, NZ_CP075979_1_701, NZ_CP075979_1_702, NZ_CP075979_1_2752, NZ_CP075979_1_2753, NZ_CP075979_1_2758, NZ_CP075979_1_2759, NZ_CP075979_1_59, NZ_CP075979_1_931, NZ_CP075979_1_195, NZ_CP075979_1_2812, NZ_CP075979_1_557, NZ_CP075979_1_2617